Peptidoglycan biosynthesis in Anaerococcus prevotii
Subsystem of 33034.0 (lanl/friendlyNets), a genome-scale metabolic model of Anaerococcus prevotii. It holds 7 reactions and 5 genes.
The model file names no subsystems; reactions are grouped by the subsystem or pathway that their identifiers have in BiGG, VMH, KEGG or MetaCyc, so a group may be only a fragment of its pathway.

reaction | equation | compartment | EC | gene rule | PMID
rxn02009_c0: UDP-N-acetylmuramoyl-L-alanyl-D-glutamate:L-lysine gamma-ligase (ADP-forming) | UDP-N-acetylmuramoyl-L-alanyl-D-glutamate + ATP + L-Lysine => UDP-N-acetylmuramoyl-L-alanyl-D-glutamyl-L-lysine + ADP + Phosphate + H+ | cytosol | 6.3.2.7 | SUU95201.1 | -
rxn03141_c0: UDP-N-acetylmuramoyl-L-alanyl-D-glutamyl-L-lysine:alanyl-D-alanine | Ala-Ala + UDP-N-acetylmuramoyl-L-alanyl-gamma-D-glutamyl-L-lysine + ATP => ADP + Phosphate + H+ + UDPMurAc(oyl-L-Ala-D-gamma-Glu-L-Lys-D-Ala-D-Ala) | cytosol | 6.3.2.10 | SUU94042.1 | -
rxn03903_c0: UDPMurAc(oyl-L-Ala-D-gamma-Glu-L-Lys-D-Ala-D-Ala):undecaprenyl-phosphate phospho-N-acetylmuramoyl-pentapeptide-transferase | Undecaprenylphosphate + UDPMurAc(oyl-L-Ala-D-gamma-Glu-L-Lys-D-Ala-D-Ala) <=> MurAc(oyl-L-Ala-D-gamma-Glu-L-Lys-D-Ala-D-Ala)-diphospho- undecaprenol + UMP | cytosol | 2.7.8.13 | SUU94904.1 | -
rxn03904_c0: UDP-N-acetylmuramoyl-L-alanyl-gamma-D-glutamyl-meso-2,6-diaminopimeloyl-D-alanyl-D-alanine:undecaprenyl-phosphate phospho-N-acetylmuramoyl-pentapeptide-transferase | UDP-N-acetylmuramoyl-L-alanyl-D-glutamyl-6-carboxy-L-lysyl-D-alanyl- D-alanine + Undecaprenylphosphate <=> UMP + Undecaprenyl-diphospho-N-acetylmuramoyl-L-alanyl-D-glutamyl-meso-2-6-diaminopimeloyl-D-alanyl-D-alanine | cytosol | 2.7.8.13 | SUU94904.1 | -
rxn03408_c0: UDP-N-acetyl-D-glucosamine:undecaprenyl-diphospho-N-acetylmuramoyl-L-alanyl-gamma-D-glutamyl-meso-2,6-diaminopimeloyl-D-alanyl-D-alanine 4-beta-N-acetylglucosaminlytransferase | UDP-N-acetylglucosamine + Undecaprenyl-diphospho-N-acetylmuramoyl-L-alanyl-D-glutamyl-meso-2-6-diaminopimeloyl-D-alanyl-D-alanine <=> UDP + Undecaprenyl-diphospho-N-acetylmuramoyl--N-acetylglucosamine-L-ala-D-glu-meso-2-6-diaminopimeloyl-D-ala-D-ala | cytosol | 2.4.1.227 | SUU94902.1 | -
rxn03933_c0: UDP-N-acetyl-D-glucosamine:N-acetyl-alpha-D-muramyl(oyl-L-Ala-gamma-D-Glu-L-Lys-D-Ala-D-Ala)-diphosphoundecaprenol 4-beta-N-acetylglucosaminlytransferase | UDP-N-acetylglucosamine + MurAc(oyl-L-Ala-D-gamma-Glu-L-Lys-D-Ala-D-Ala)-diphospho- undecaprenol <=> Undecaprenyl-diphospho-N-acetylmuramoyl-(N-acetylglucosamine)-L-alanyl-gamma-D-glutamyl-L-lysyl-D-alanyl-D-alanine + UDP | cytosol | 2.4.1.227 | SUU94902.1 | -
rxn03901_c0: Undecaprenyl-diphosphate phosphohydrolase | H2O + Bactoprenyl diphosphate => Phosphate + 2 H+ + Undecaprenylphosphate | cytosol | 3.6.1.27 | SUU93840.1 | -

Genes: SUU94902.1, SUU94904.1, SUU95201.1, SUU94042.1, SUU93840.1